AGORA 1.03 Butyricimonas synergistica DSM 23225: Pentose phosphate pathway
Organism: Butyricimonas synergistica DSM 23225
17 reactions and 18 genes.

reaction | equation | compartment | EC | gene rule | PMID
beta-D-Glucose-6-phosphateNADP+ 1-oxoreductase | beta-D-glucose 6-phosphate + NADP+ ⇌ 6-phospho-D-glucono-1,5-lactone + H+ + NADPH | cytosol | 1.1.1.363, 1.1.1.49 | 1121129.3.peg.3798 | -
Glucose 6-Phosphate Dehydrogenase | D-Glucose 6-phosphate + NADP+ ⇌ 6-phospho-D-glucono-1,5-lactone + H+ + NADPH | cytosol | 1.1.1.363, 1.1.1.49 | 1121129.3.peg.3798 | -
6-Phosphogluconolactonase | 6-phospho-D-glucono-1,5-lactone + H2O → 6-Phospho-D-gluconate + H+ | cytosol | 3.1.1.31 | 1121129.3.peg.91 | -
Phosphogluconate Dehydrogenase | 6-Phospho-D-gluconate + NADP+ → CO2 + NADPH + D-ribulose 5-phosphate(2-) | cytosol | 1.1.1.351, 1.1.1.44 | 1121129.3.peg.3797 | -
Ribulose 5-Phosphate 3-Epimerase | D-ribulose 5-phosphate(2-) ⇌ D-xylulose 5-phosphate(2-) | cytosol | 5.1.3.1 | g.29568.CDS.652 or g.29568.CDS.1351 | -
Transketolase | alpha-D-Ribose 5-phosphate + D-xylulose 5-phosphate(2-) ⇌ Glyceraldehyde 3-phosphate + Sedoheptulose 7-phosphate | cytosol | 2.2.1.1 | 1121129.3.peg.639 | -
2-Deoxy-D-ribose-5-phosphate acetaldehyde-lyase | 2-deoxy-D-ribose 5-phosphate(2-) ⇌ acetaldehyde + Glyceraldehyde 3-phosphate | cytosol | - | g.29568.CDS.2138 | -
Transaldolase | Glyceraldehyde 3-phosphate + Sedoheptulose 7-phosphate ⇌ D-Erythrose 4-phosphate + D-Fructose 6-phosphate | cytosol | 2.2.1.2 | 1121129.3.peg.2449 | -
Sedoheptulose 1,7-bisphosphate D-glyceraldehyde-3-phosphate-lyase | Sedoheptulose 1,7-bisphosphate ⇌ Dihydroxyacetone phosphate + D-Erythrose 4-phosphate | cytosol | 4.1.2, 4.1.2.13 | g.29568.CDS.3885 or g.29568.CDS.1709 | -
Transketolase | D-Erythrose 4-phosphate + D-xylulose 5-phosphate(2-) ⇌ D-Fructose 6-phosphate + Glyceraldehyde 3-phosphate | cytosol | 2.2.1.1 | 1121129.3.peg.639 | -
ATPSedoheptulose 7-phosphate 1-phosphotransferase | ATP + Sedoheptulose 7-phosphate → ADP + H+ + Sedoheptulose 1,7-bisphosphate | cytosol | 2.7.1, 2.7.1.11 | g.29568.CDS.2776 or g.29568.CDS.123 | -
Ribose-5-Phosphate Isomerase | alpha-D-Ribose 5-phosphate ⇌ D-ribulose 5-phosphate(2-) | cytosol | 5.3.1.6 | 1121129.3.peg.3401 | -
phosphogluconate dehydrogenase, NAD-dependent | 6-Phospho-D-gluconate + NAD+ → CO2 + NADH + D-ribulose 5-phosphate(2-) | cytosol | - | g.29568.CDS.3017 | -
Phosphopentomutase | alpha-D-Ribose 1-phosphate ⇌ alpha-D-Ribose 5-phosphate | cytosol | 5.4.2, 5.4.2.2, 5.4.2.7 | g.29568.CDS.383 or g.29568.CDS.1293 | -
Phosphoribosylpyrophosphate Synthetase | ATP + alpha-D-Ribose 5-phosphate ⇌ AMP + H+ + 5-Phospho-alpha-D-ribose 1-diphosphate | cytosol | 2.7.6.1 | g.29568.CDS.2558 | -
D-Ribulokinase | ATP + D-ribulose → ADP + H+ + D-ribulose 5-phosphate(2-) | cytosol | - | g.29568.CDS.991 | -
2-Deoxy-D-Ribose 1-Phosphate 1, 5-Phosphomutase Ec:5.4.2.7 | 2-Deoxy-D-ribose 1-phosphate ⇌ 2-deoxy-D-ribose 5-phosphate(2-) | cytosol | - | g.29568.CDS.1293 or g.29568.CDS.383 | -

Genes: g.29568.CDS.2138, g.29568.CDS.3885, g.29568.CDS.1709, 1121129.3.peg.3798, 1121129.3.peg.3797, g.29568.CDS.3017, g.29568.CDS.2776, g.29568.CDS.123, 1121129.3.peg.91, g.29568.CDS.383, g.29568.CDS.1293, g.29568.CDS.2558, g.29568.CDS.991, g.29568.CDS.652, g.29568.CDS.1351, 1121129.3.peg.3401, 1121129.3.peg.2449, 1121129.3.peg.639